One subsystem of filtered-Reactions.tbl (DriesClose/Validation-PaRMMoSaHN), a genome-scale metabolic model of an organism or community that the file does not name: 3 reactions and 2 genes.

reaction | equation | compartment | EC | gene rule | PMID
2-Dehydro-3-deoxy-D-gluconate:NAD+ 5-oxidoreductase | NAD + 2-keto-3-deoxygluconate ⇌ H+ + NADH + 2,5-Diketo-3-deoxy-D-gluconate | cytosol | 1.1.1.127 | OCPOBL_15240 | -
5-Dehydro-4-deoxy-D-glucuronate ketol-isomerase | 5-Dehydro-4-deoxy-D-glucuronate ⇌ 2,5-Diketo-3-deoxy-D-gluconate | cytosol | 5.3.1.17 | OCPOBL_15245 | -
4-deoxy-L-threo-5-hexulose uronate isomerase | 5-keto-4-deoxyuronate ⇌ 2,5-diketo-3-deoxygluconate | cytosol | 5.3.1.17 | OCPOBL_15245 | -

Subsystem: 4-deoxy-L-threo-hex-4-enopyranuronate degradation